# Benzoate degradation - Klebsiella pneumoniae subsp. pneumoniae NTUH-K2044 (serotype K1)
KEGG pathway kpu00362
Organism: Klebsiella pneumoniae subsp. pneumoniae NTUH-K2044 (serotype K1) (Prokaryotes > Bacteria > Enterobacteria > Klebsiella)
Genes are placed on KEGG's reference pathway by orthology. The organism may not use every step.
Class: Metabolism > Xenobiotics biodegradation and metabolism

Catechol ortho-cleavage, catechol => 3-oxoadipate (module M00568, complete in this genome):
Step 1: Catechol => cis,cis-Muconate. Catechol + Oxygen <=> cis,cis-Muconate (R00817, EC 1.13.11.1). Catalysed by catechol 1,2-dioxygenase: KP1_2939.
Step 2: cis,cis-Muconate <=> (S)-5-Oxo-2,5-dihydrofuran-2-acetate (R06989, EC 5.5.1.1). Catalysed by muconate cycloisomerase: KP1_2941.
Step 3: (S)-5-Oxo-2,5-dihydrofuran-2-acetate <=> 2-Oxo-2,3-dihydrofuran-5-acetate (R06990, EC 5.3.3.4). Catalysed by muconolactone D-isomerase: KP1_2940.
Step 4: 2-Oxo-2,3-dihydrofuran-5-acetate => 3-Oxoadipate. 2-Oxo-2,3-dihydrofuran-5-acetate + H2O <=> 3-Oxoadipate (R02991, EC 3.1.1.24). Catalysed by 3-oxoadipate enol-lactonase: KP1_2559.

Further reactions:
* Cyclohexane-1-carboxylate => trans-4-Hydroxycyclohexanecarboxylate. Cyclohexane-1-carboxylate + 2 Reduced ferredoxin + Oxygen + 2 H+ <=> trans-4-Hydroxycyclohexanecarboxylate + 2 Oxidized ferredoxin + H2O (R13327, EC 1.14.15.40). Catalysed by ferredoxin, 2Fe-2S: fdx (KP1_4109).
* 2-Hydroxy-2,4-pentadienoate => 4-Hydroxy-2-oxopentanoate. 2-Hydroxy-2,4-pentadienoate + H2O <=> 4-Hydroxy-2-oxopentanoate (R02601, EC 4.2.1.80). Catalysed by 2-keto-4-pentenoate hydratase: mhpD (KP1_3214).
* 4-Hydroxy-2-oxopentanoate => Acetaldehyde + Pyruvate. Acetaldehyde + Pyruvate <=> 4-Hydroxy-2-oxopentanoate (R00750, EC 4.1.3.39). Catalysed by 4-hydroxy 2-oxovalerate aldolase: mhpE (KP1_3212).
* Acetaldehyde <=> Acetyl-CoA. Acetaldehyde + CoA + NAD+ <=> Acetyl-CoA + NADH + H+ (R00228, EC 1.2.1.10). Catalysed by acetaldehyde dehydrogenase: mhpF (KP1_3213).
* 2-Hydroxymuconate <=> gamma-Oxalocrotonate (R03966, EC 5.3.2.6). Catalysed by 4-oxalocrotonate tautomerase: ydcE (KP1_2955).
* 3-Oxoadipate => 3-Oxoadipyl-CoA. Succinyl-CoA + 3-Oxoadipate <=> Succinate + 3-Oxoadipyl-CoA (R02990, EC 2.8.3.6). Catalysed by 3-oxoadipate CoA-transferase, alpha subunit: KP1_2555; 3-oxoadipate CoA-transferase, beta subunit: KP1_2556.
* 3-Oxoadipyl-CoA => Succinyl-CoA + Acetyl-CoA. Succinyl-CoA + Acetyl-CoA <=> CoA + 3-Oxoadipyl-CoA (R00829, EC 2.3.1.16, 2.3.1.174). Catalysed by acetyl-CoA acyltransferase: fadA (KP1_0202), yfcY (KP1_3974); 3-oxoadipyl-CoA thiolase: KP1_2557.
* 3,4-Dihydroxybenzoate => 3-Carboxy-cis,cis-muconate. 3,4-Dihydroxybenzoate + Oxygen <=> 3-Carboxy-cis,cis-muconate (R01631, EC 1.13.11.3). Catalysed by protocatechuate 3,4-dioxygenase, alpha subunit: KP1_3016; protocatechuate 3,4-dioxygenase, beta subunit: KP1_3015.
* 3-Carboxy-cis,cis-muconate => 2-Carboxy-2,5-dihydro-5-oxofuran-2-acetate. 2-Carboxy-2,5-dihydro-5-oxofuran-2-acetate <=> 3-Carboxy-cis,cis-muconate (R03307, EC 5.5.1.2). Catalysed by 3-carboxy-cis,cis-muconate cycloisomerase: KP1_2558.
* 2-Carboxy-2,5-dihydro-5-oxofuran-2-acetate <=> 2-Oxo-2,3-dihydrofuran-5-acetate. 2-Carboxy-2,5-dihydro-5-oxofuran-2-acetate <=> 2-Oxo-2,3-dihydrofuran-5-acetate + CO2 (R03470, EC 4.1.1.44). Catalysed by 4-carboxymuconolactone decarboxylase: KP1_2560, KP1_0100, KP1_2689, KP1_4600.
* Parapyruvate => Pyruvate. Parapyruvate <=> 2 Pyruvate (R00008, EC 4.1.3.17). Catalysed by 4-hydroxy-4-methyl-2-oxoglutarate aldolase: KP1_5417.
* 4-Hydroxybenzoate <=> 3,4-Dihydroxybenzoate. 4-Hydroxybenzoate + Oxygen + NADPH + H+ <=> 3,4-Dihydroxybenzoate + NADP+ + H2O (R01298, EC 1.14.13.2). Catalysed by p-hydroxybenzoate 3-monooxygenase: KP1_0775.
* 3-Hydroxypimeloyl-CoA => 3-Oxopimeloyl-CoA. 3-Hydroxypimeloyl-CoA + NAD+ <=> 3-Oxopimeloyl-CoA + NADH + H+ (R05305, EC 1.1.1.35). Catalysed by 3-hydroxyacyl-CoA dehydrogenase / enoyl-CoA hydratase / 3-hydroxybutyryl-CoA epimerase: yfcX (KP1_3973); 3-hydroxyacyl-CoA dehydrogenase / enoyl-CoA hydratase / 3-hydroxybutyryl-CoA epimerase / enoyl-CoA isomerase: fadB (KP1_0203).
* 3-Oxopimeloyl-CoA => Glutaryl-CoA. 3-Oxopimeloyl-CoA + CoA <=> Glutaryl-CoA + Acetyl-CoA (R05586, EC 2.3.1.16). Catalysed by acetyl-CoA acyltransferase: fadA, yfcY.
* Crotonoyl-CoA => (S)-3-Hydroxybutanoyl-CoA. (S)-3-Hydroxybutanoyl-CoA <=> Crotonoyl-CoA + H2O (R03026, EC 4.2.1.17). Catalysed by enoyl-CoA hydratase: paaF (KP1_2477); 3-hydroxyacyl-CoA dehydrogenase / enoyl-CoA hydratase / 3-hydroxybutyryl-CoA epimerase: yfcX; 3-hydroxyacyl-CoA dehydrogenase / enoyl-CoA hydratase / 3-hydroxybutyryl-CoA epimerase / enoyl-CoA isomerase: fadB.
* (S)-3-Hydroxybutanoyl-CoA => Acetoacetyl-CoA. (S)-3-Hydroxybutanoyl-CoA + NADP+ <=> Acetoacetyl-CoA + NADPH + H+ (R01976, EC 1.1.1.157). Catalysed by 3-hydroxybutyryl-CoA dehydrogenase: KP1_3132, paaH (KP1_2479).
* Acetoacetyl-CoA => Acetyl-CoA. 2 Acetyl-CoA <=> CoA + Acetoacetyl-CoA (R00238, EC 2.3.1.16, 2.3.1.9). Catalysed by acetyl-CoA C-acetyltransferase: yqeF (KP1_4545), KP1_3131, KP1_2745; acetyl-CoA acyltransferase: fadA, yfcY.
* Glutaconyl-1-CoA => Crotonoyl-CoA. Glutaconyl-1-CoA <=> Crotonoyl-CoA + CO2 (R03028, EC 1.3.8.6, 7.2.4.5). Catalysed by carboxybiotin decarboxylase: oadB (KP1_4950).
* (1E)-4-Oxobut-1-ene-1,2,4-tricarboxylate => 4-Carboxy-4-hydroxy-2-oxoadipate. 4-Carboxy-4-hydroxy-2-oxoadipate <=> (1E)-4-Oxobut-1-ene-1,2,4-tricarboxylate + H2O (R04478, EC 4.2.1.83). Catalysed by 4-oxalomesaconate hydratase: KP1_5418.
* 4-Carboxy-4-hydroxy-2-oxoadipate <=> Oxaloacetate + Pyruvate (R00350, EC 4.1.3.17). Catalysed by 4-hydroxy-4-methyl-2-oxoglutarate aldolase: KP1_5417.
* (1E)-4-Oxobut-1-ene-1,2,4-tricarboxylate <=> (1E,3E)-4-Hydroxybuta-1,3-diene-1,2,4-tricarboxylate (R07839, EC 5.3.2.8). Catalysed by 4-oxalomesaconate tautomerase: KP1_5416.
* Benzoate => (1R,6S)-1,6-Dihydroxycyclohexa-2,4-diene-1-carboxylate. Benzoate + NADH + H+ + Oxygen <=> (1R,6S)-1,6-Dihydroxycyclohexa-2,4-diene-1-carboxylate + NAD+ (R05621, EC 1.14.12.10). Catalysed by benzoate/toluate 1,2-dioxygenase subunit alpha: hcaE (KP1_2937); benzoate/toluate 1,2-dioxygenase subunit beta: hcaF (KP1_2936); benzoate/toluate 1,2-dioxygenase reductase component: KP1_2935.
* (1R,6S)-1,6-Dihydroxycyclohexa-2,4-diene-1-carboxylate => Catechol. (1R,6S)-1,6-Dihydroxycyclohexa-2,4-diene-1-carboxylate + NAD+ <=> Catechol + NADH + CO2 + H+ (R00813, EC 1.3.1.25). Catalysed by dihydroxycyclohexadiene carboxylate dehydrogenase: KP1_2934.
* Benzoate => (1R,6S)-1,6-Dihydroxycyclohexa-2,4-diene-1-carboxylate. Benzoate + NADPH + H+ + Oxygen <=> (1R,6S)-1,6-Dihydroxycyclohexa-2,4-diene-1-carboxylate + NADP+ (R05622, EC 1.14.12.10). Catalysed by benzoate/toluate 1,2-dioxygenase subunit alpha: hcaE; benzoate/toluate 1,2-dioxygenase subunit beta: hcaF; benzoate/toluate 1,2-dioxygenase reductase component: KP1_2935.
* 2,6-Dihydroxybenzoate => Resorcinol. 2,6-Dihydroxybenzoate <=> Resorcinol + CO2 (R11353, EC 4.1.1.103). Catalysed by gamma-resorcylate decarboxylase: KP1_0140.

Modules complete in this genome:
* Benzoate degradation, benzoate => catechol / methylbenzoate => methylcatechol (M00551)
* Catechol ortho-cleavage, catechol => 3-oxoadipate (M00568)
